One subsystem of EMBL GEMs Sphingobium amiense NBRC 102518, a genome-scale metabolic model of Sphingobium amiense NBRC 102518: 20 reactions and 22 genes.
The model file names no subsystems; reactions are grouped by the subsystem or pathway that their identifiers have in BiGG, VMH, KEGG or MetaCyc, so a group may be only a fragment of its pathway.

1. Adenylosuccinate synthase, EC 6.3.4.4
   L-Aspartate + GTP + IMP => N6-(1,2-Dicarboxyethyl)-AMP + GDP + 2 H+ + Phosphate  (cytosol)
   Genes: WP_066696601.1

2. Adenylsuccinate lyase, EC 4.3.2.2
   N6-(1,2-Dicarboxyethyl)-AMP <=> AMP + Fumarate  (cytosol)
   Genes: WP_066698086.1

3. Adenylosuccinate lyase, EC 4.3.2.2
   (S)-2-[5-Amino-1-(5-phospho-D-ribosyl)imidazole-4-carboxamido]succinate <=> 5-Amino-1-(5-Phospho-D-ribosyl)imidazole-4-carboxamide + Fumarate  (cytosol)
   Genes: WP_066698086.1

4. Phosphoribosylaminoimidazolecarboxamide formyltransferase, EC 2.1.2.3
   10-Formyltetrahydrofolate + 5-Amino-1-(5-Phospho-D-ribosyl)imidazole-4-carboxamide <=> 5-Formamido-1-(5-phospho-D-ribosyl)imidazole-4-carboxamide + 5,6,7,8-Tetrahydrofolate  (cytosol)
   Genes: WP_066699875.1

5. IMP cyclohydrolase, EC 3.5.4.10
   H2O + IMP <=> 5-Formamido-1-(5-phospho-D-ribosyl)imidazole-4-carboxamide  (cytosol)
   Genes: WP_066699875.1

6. Phosphoribosylglycinamide formyltransferase, EC 2.1.2.2
   10-Formyltetrahydrofolate + N1-(5-Phospho-D-ribosyl)glycinamide <=> N2-Formyl-N1-(5-phospho-D-ribosyl)glycinamide + H+ + 5,6,7,8-Tetrahydrofolate  (cytosol)
   Genes: WP_066704362.1

7. Phosphoribosylformylglycinamidine synthase, EC 6.3.5.3
   ATP + N2-Formyl-N1-(5-phospho-D-ribosyl)glycinamide + L-Glutamine + H2O => ADP + 2-(Formamido)-N1-(5-phospho-D-ribosyl)acetamidine + L-Glutamate + H+ + Phosphate  (cytosol)
   Genes: WP_066699644.1 or WP_066700989.1

8. Phosphoribosylaminoimidazole synthase, EC 6.3.3.1
   ATP + 2-(Formamido)-N1-(5-phospho-D-ribosyl)acetamidine => ADP + 5-amino-1-(5-phospho-D-ribosyl)imidazole + 2 H+ + Phosphate  (cytosol)
   Genes: WP_066700505.1

9. Aspartate carbamoyltransferase, EC 2.1.3.2
   L-Aspartate + Carbamoyl phosphate => N-Carbamoyl-L-aspartate + H+ + Phosphate  (cytosol)
   Genes: WP_066703055.1

10. Dihydroorotase, EC 3.5.2.3
   (S)-Dihydroorotate + H2O <=> N-Carbamoyl-L-aspartate + H+  (cytosol)
   Genes: WP_066698640.1 or WP_066702936.1 or WP_066703123.1

11. CTP synthase (glutamine), EC 6.3.4.2
   ATP + L-Glutamine + H2O + UTP => ADP + CTP + L-Glutamate + 2 H+ + Phosphate  (cytosol)
   Genes: WP_066703539.1

12. Dihydroorotic acid (menaquinone-8)
   (S)-Dihydroorotate + Menaquinone 8 => Menaquinol 8 + Orotate  (cytosol)

13. Orotate phosphoribosyltransferase, EC 2.4.2.10
   Orotidine 5'-phosphate + Diphosphate <=> Orotate + 5-Phospho-alpha-D-ribose 1-diphosphate  (cytosol)
   Genes: WP_066695966.1

14. Glutamine phosphoribosyldiphosphate amidotransferase, EC 2.4.2.14
   L-Glutamine + H2O + 5-Phospho-alpha-D-ribose 1-diphosphate => L-Glutamate + Diphosphate + 5-Phospho-beta-D-ribosylamine  (cytosol)
   Genes: WP_066698578.1

15. Phosphoribosylglycinamide synthase, EC 6.3.4.13
   ATP + Glycine + 5-Phospho-beta-D-ribosylamine <=> ADP + N1-(5-Phospho-D-ribosyl)glycinamide + H+ + Phosphate  (cytosol)
   Genes: WP_066700021.1 or WP_066700505.1

16. IMP dehydrogenase, EC 1.1.1.205
   H2O + IMP + Nicotinamide adenine dinucleotide => H+ + Nicotinamide adenine dinucleotide - reduced + Xanthosine 5'-phosphate  (cytosol)
   Genes: WP_066700708.1 or WP_066701457.1

17. GMP synthase, EC 6.3.5.2
   ATP + Ammonium + Xanthosine 5'-phosphate => AMP + GMP + 2 H+ + Diphosphate  (cytosol)
   Genes: WP_066696478.1 or WP_066696518.1 or WP_066700833.1

18. GMP synthase, EC 6.3.5.2
   ATP + L-Glutamine + H2O + Xanthosine 5'-phosphate => AMP + L-Glutamate + GMP + 2 H+ + Diphosphate  (cytosol)
   Genes: WP_066696478.1 or WP_066696518.1 or WP_066700833.1

19. Orotidine-5'-phosphate decarboxylase, EC 4.1.1.23
   H+ + Orotidine 5'-phosphate => CO2 + UMP  (cytosol)
   Genes: WP_066698104.1

20. Phosphoribosylaminoimidazolesuccinocarboxamide synthase, EC 6.3.2.6
   5-amino-1-(5-phospho-D-ribosyl)imidazole-4-carboxylate + L-Aspartate + ATP => (S)-2-[5-Amino-1-(5-phospho-D-ribosyl)imidazole-4-carboxamido]succinate + ADP + H+ + Phosphate  (cytosol)
   Genes: WP_066697251.1

Subsystem: Purine and Pyrimidine Biosynthesis